Cardiolipin Biosynthesis CL(i-12:0/a-21:0/i-16:0/a-15:0) (SMP0050595, PW051503)

Organism: Homo sapiens
Category: Disease

Steps
1. NADH + Dihydroxyacetone phosphate + Hydrogen Ion => NAD + Glycerol 3-phosphate; catalyst: Glycerol-3-phosphate dehydrogenase [NAD(+)], cytoplasmic (GPD1)
2. Isododecanoyl-CoA + Glycerol 3-phosphate => Coenzyme A + LPA(i-12:0/0:0); catalyst: Glycerol-3-phosphate acyltransferase 1, mitochondrial (GPAM)
3. LPA(i-12:0/0:0) + Anteisoheneicosanoyl-CoA => Coenzyme A + PA(i-12:0/a-21:0); catalyst: 1-acyl-sn-glycerol-3-phosphate acyltransferase epsilon (AGPAT5)
4. Cytidine triphosphate + PA(i-12:0/a-21:0) => CDP-DG(i-12:0/a-21:0) + Pyrophosphate; catalyst: Phosphatidate cytidylyltransferase 2 (CDS2); EC 2.7.7.41
5. CDP-DG(i-12:0/a-21:0) + Glycerol 3-phosphate => Cytidine monophosphate + PGP(i-12:0/a-21:0); catalyst: CDP-diacylglycerol--glycerol-3-phosphate 3-phosphatidyltransferase, mitochondrial (PGS1); EC 2.7.8.5
6. Water + PGP(i-12:0/a-21:0) => Phosphate + PG(i-12:0/a-21:0); catalyst: Phosphatidylglycerophosphatase and protein-tyrosine phosphatase 1 (PTPMT1)
7. PG(i-12:0/a-21:0) + CDP-DG(i-16:0/a-15:0) => Cytidine monophosphate + CL(i-12:0/a-21:0/i-16:0/a-15:0); catalyst: Cardiolipin synthase (CRLS1)

Linked pathways
Glycolysis via Dihydroxyacetone phosphate

Proteins
Phosphatidate cytidylyltransferase 2 (CDS2, O95674); Cardiolipin synthase (CRLS1, Q9UJA2); CDP-diacylglycerol--glycerol-3-phosphate 3-phosphatidyltransferase, mitochondrial (PGS1, Q32NB8); Glycerol-3-phosphate acyltransferase 1, mitochondrial (GPAM, Q9HCL2); Glycerol-3-phosphate dehydrogenase [NAD(+)], cytoplasmic (GPD1, P21695); Phosphatidylglycerophosphatase and protein-tyrosine phosphatase 1 (PTPMT1, Q8WUK0); 1-acyl-sn-glycerol-3-phosphate acyltransferase epsilon (AGPAT5, Q9NUQ2)

Metabolites
Anteisoheneicosanoyl-CoA; CDP-DG(i-12:0/a-21:0); CDP-DG(i-16:0/a-15:0); CL(i-12:0/a-21:0/i-16:0/a-15:0); Coenzyme A; Cytidine monophosphate; Cytidine triphosphate; Dihydroxyacetone phosphate; Glycerol 3-phosphate; Hydrogen Ion; Isododecanoyl-CoA; LPA(i-12:0/0:0); NAD; NADH; PA(i-12:0/a-21:0); PG(i-12:0/a-21:0); PGP(i-12:0/a-21:0); Phosphate; Pyrophosphate; Water

Summary
Cardiolipin (CL) is an important component of the inner mitochondrial membrane where it constitutes about 20% of the total lipid composition. It is essential for the optimal function of numerous enzymes that are involved in mitochondrial energy metabolism. (Wikipedia) Cardiolipin biosynthesis occurs mainly in the mitochondria, but there also exists an alternative synthesis route for CDP-diacylglycerol that takes place in the endoplasmic reticulum. This second route may supplement this pathway. All membrane-localized enzymes are coloured dark green in the image. First, dihydroxyacetone phosphate (or glycerone phosphate) from glycolysis is used by the cytosolic enzyme glycerol-3-phosphate dehydrogenase [NAD(+)] to synthesize sn-glycerol 3-phosphate. Second, the mitochondrial outer membrane enzyme glycerol-3-phosphate acyltransferase esterifies an acyl-group to the sn-1 position of sn-glycerol 3-phosphate to form 1-acyl-sn-glycerol 3-phosphate (lysophosphatidic acid or LPA). Third, the enzyme 1-acyl-sn-glycerol-3-phosphate acyltransferase converts LPA into phosphatidic acid (PA or 1,2-diacyl-sn-glycerol 3-phosphate) by esterifying an acyl-group to the sn-2 position of the glycerol backbone. PA is then transferred to the inner mitochondrial membrane to continue cardiolipin synthesis. Fourth, magnesium-dependent phosphatidate cytidylyltransferase catalyzes the conversion of PA into CDP-diacylglycerol. Fifth, CDP-diacylglycerol--glycerol-3-phosphate 3-phosphatidyltransferase synthesizes phosphatidylglycerophosphate (PGP). Sixth, phosphatidylglycerophosphatase and protein-tyrosine phosphatase dephosphorylates PGP to form phosphatidylglycerol (PG). Last, cardiolipin synthase catalyzes the synthesis of cardiolipin by transferring a phosphatidyl group from a second CDP-diacylglycerol to PG. It requires a divalent metal cation cofactor. Newly synthesized cardiolipins undergo remodeling, a process carried out by the enzyme tafazzin. A mutated tafazzin gene disrupts this post-synthetic remodeling and causes Barth syndrome (BTHS), an X-linked human disease (PMID: 16973164). BTHS patients seem to lack acyl specificity and consequently, many potential cardiolipin species can exist (PMID: 16226238).

References
PMID 16678169, PMID 21173190, PMID 22409430, PMID 18238778, PMID 16460752, PMID 24549054, PMID 7772607, PMID 14702039, PMID 17974005